One subsystem of SRR9222511.asm1 (Gibbons-Lab/2021_microbiome_course_data), a genome-scale metabolic model of an organism or community that the file does not name: 8 reactions and 16 genes.
The model file names no subsystems; reactions are grouped by the subsystem or pathway that their identifiers have in BiGG, VMH, KEGG or MetaCyc, so a group may be only a fragment of its pathway.

- L-Alanine ⇌ D-Alanine in the cytosol. Alanine racemase (EC 5.1.1.1), encoded by k141_1377_86 or k141_1494_36.
- 2-Oxoglutarate + L-Alanine ⇌ L-Glutamate + Pyruvate in the cytosol. L-alanine transaminase (EC 2.6.1.2), encoded by k141_2121_31 or k141_2549_87 or k141_292_138 or k141_401_11 or k141_610_99.
- 2-Oxoglutarate + L-Aspartate ⇌ L-Glutamate + Oxaloacetate in the cytosol. Aspartate transaminase (EC 2.6.1.1), encoded by k141_2121_31 or k141_2477_164 or k141_401_11 or k141_610_99.
- L-Asparagine + H2O → L-Aspartate + Ammonium in the periplasm. L-asparaginase (EC 3.5.1.1, 3.5.1.38, 3.5.5.4), encoded by k141_2289_2 or k141_2670_44.
- L-Asparagine + H2O → L-Aspartate + Ammonium in the cytosol. L-asparaginase (EC 3.5.1.1, 3.5.1.38, 3.5.5.4), encoded by k141_2156_12 or k141_2289_2 or k141_2477_90 or k141_2670_44 or k141_292_131.
- L-Aspartate + ATP + L-Glutamine + H2O → AMP + L-Asparagine + L-Glutamate + H+ + Diphosphate in the cytosol. Asparagine synthase (glutamine-hydrolysing) (EC 6.3.5.4), encoded by k141_2156_12 or k141_292_131.
- L-Aspartate + ATP + Ammonium → AMP + L-Asparagine + H+ + Diphosphate in the cytosol. Asparagine synthetase (EC 6.3.1.1, 6.3.5.4), encoded by k141_2022_34 or k141_2289_2 or k141_292_131.
- L-Aspartate + H2O + O2 → Hydrogen peroxide + Ammonium + Oxaloacetate in the cytosol. L-aspartate oxidase (EC 1.4.3.16, 1.4.3.2), encoded by k141_1087_2 or k141_610_7.

Subsystem: Alanine and Aspartate Metabolism